One subsystem of Lactobacillus casei BD-II (Tjmoutinho/Lactobacillus), a genome-scale metabolic model of Lacticaseibacillus casei: 3 reactions and 1 gene.
The model file names no subsystems; reactions are grouped by the subsystem or pathway that their identifiers have in BiGG, VMH, KEGG or MetaCyc, so a group may be only a fragment of its pathway.

1. rxn07875, EC 1.2.1.-, 1.2.1.86
   H2O + NAD + Geranial <=> NADH + 2 H+ + Geranic acid  (cytosol)
   Genes: 998820_._3_._peg_._97

2. rxn07876, EC 1.2.1.-
   H2O + NAD + (R)-(+)-Citronellal <=> NADH + 2 H+ + Citronellate  (cytosol)
   Genes: 998820_._3_._peg_._97

3. rxn07885, EC 1.2.1.-
   H2O + NAD + (S)-(-)-Citronellal <=> NADH + 2 H+ + Citronellate  (cytosol)
   Genes: 998820_._3_._peg_._97

Subsystem: Geraniol degradation